Pathway: Nucleotide metabolism - Photobacterium atrarenae
KEGG pathway pate01232
Organism: Photobacterium atrarenae (Prokaryotes > Bacteria > other Gammaproteobacteria > Photobacterium)
The steps and any description are KEGG's general ones. This genome's genes are matched to them by orthology.
Only part of this genome's gene assignments is listed here.
Class: Pathway map

Deoxyribonucleotide biosynthesis, ADP/GDP/CDP/UDP => dATP/dGTP/dCTP/dUTP (module M00053, complete in this genome):
(1) ADP => dADP. dADP + Thioredoxin disulfide + H2O <=> Thioredoxin + ADP (R02017, EC 1.17.4.1). Catalysed by ribonucleoside-diphosphate reductase alpha chain: nrdA (NNL38_05305), NNL38_09215; ribonucleoside-diphosphate reductase beta chain: nrdB (NNL38_05300).
(2) dADP <=> dATP. ATP + dADP <=> ADP + dATP (R01137, EC 2.7.4.6). Catalysed by nucleoside-diphosphate kinase: ndk (NNL38_12500).
(3) New starting compound: GDP => dGDP. dGDP + Thioredoxin disulfide + H2O <=> GDP + Thioredoxin (R02019, EC 1.17.4.1). Catalysed by ribonucleoside-diphosphate reductase alpha chain: nrdA, NNL38_09215; ribonucleoside-diphosphate reductase beta chain: nrdB.
(4) dGDP <=> dGTP. ATP + dGDP <=> ADP + dGTP (R01857, EC 2.7.4.6). Catalysed by nucleoside-diphosphate kinase: ndk.
(5) New starting compound: CDP => dCDP. dCDP + Thioredoxin disulfide + H2O <=> Thioredoxin + CDP (R02024, EC 1.17.4.1). Catalysed by ribonucleoside-diphosphate reductase alpha chain: nrdA, NNL38_09215; ribonucleoside-diphosphate reductase beta chain: nrdB.
(6) dCDP <=> dCTP. ATP + dCDP <=> ADP + dCTP (R02326, EC 2.7.4.6). Catalysed by nucleoside-diphosphate kinase: ndk.
(7) New starting compound: UDP <=> dUDP. dUDP + Thioredoxin disulfide + H2O <=> Thioredoxin + UDP (R02018, EC 1.17.4.1). Catalysed by ribonucleoside-diphosphate reductase alpha chain: nrdA, NNL38_09215; ribonucleoside-diphosphate reductase beta chain: nrdB.
(8) dUDP <=> dUTP. ATP + dUDP <=> ADP + dUTP (R02331, EC 2.7.4.6). Catalysed by nucleoside-diphosphate kinase: ndk.

Guanine ribonucleotide biosynthesis, IMP => GDP,GTP (module M00050, complete in this genome):
(1) IMP => Xanthosine 5'-phosphate. IMP + NAD+ + H2O <=> Xanthosine 5'-phosphate + NADH + H+ (R01130, EC 1.1.1.205). Catalysed by IMP dehydrogenase: guaB (NNL38_12435).
(2) Xanthosine 5'-phosphate => GMP. ATP + Xanthosine 5'-phosphate + Ammonia <=> AMP + Diphosphate + GMP (R01230, EC 6.3.5.2). Catalysed by GMP synthase (glutamine-hydrolysing): guaA (NNL38_12430), NNL38_21315, NNL38_22640. Alternatively: ATP + Xanthosine 5'-phosphate + L-Glutamine + H2O <=> AMP + Diphosphate + GMP + L-Glutamate (R01231, EC 6.3.5.2). Catalysed by GMP synthase (glutamine-hydrolysing): guaA, NNL38_21315, NNL38_22640.
(3) GMP <=> GDP. ATP + GMP <=> ADP + GDP (R00332, EC 2.7.4.8). Catalysed by guanylate kinase: gmk (NNL38_00685).
(4) GDP <=> GTP. ATP + GDP <=> ADP + GTP (R00330, EC 2.7.4.6). Catalysed by nucleoside-diphosphate kinase: ndk.

Pyrimidine ribonucleotide biosynthesis, UMP => UDP/UTP,CDP/CTP (module M00052, complete in this genome):
(1) UMP <=> UDP. ATP + UMP <=> ADP + UDP (R00158, EC 2.7.4.22). Catalysed by uridylate kinase: pyrH (NNL38_03010).
(2) UDP <=> UTP. ATP + UDP <=> ADP + UTP (R00156, EC 2.7.4.6). Catalysed by nucleoside-diphosphate kinase: ndk.
(3) UTP => CTP. ATP + UTP + Ammonia <=> ADP + Orthophosphate + CTP (R00571, EC 6.3.4.2). Catalysed by CTP synthase: NNL38_02470. Alternatively: ATP + UTP + L-Glutamine + H2O <=> ADP + Orthophosphate + CTP + L-Glutamate (R00573, EC 6.3.4.2). Catalysed by CTP synthase: NNL38_02470.
(4) CTP <=> CDP. ATP + CDP <=> ADP + CTP (R00570, EC 2.7.4.6). Catalysed by nucleoside-diphosphate kinase: ndk.

Adenine ribonucleotide degradation, AMP => Urate (module M00958, complete in this genome):
(1) AMP => IMP. Reaction R00181.
(2) IMP => Inosine. IMP + H2O <=> Inosine + Orthophosphate (R01126, EC 3.1.3.5). Catalysed by 5'-nucleotidase: NNL38_24035; 5'/3'-nucleotidase: surE (NNL38_02500); 5'-nucleotidase / UDP-sugar diphosphatase: ushA (NNL38_03650).
(3) From the substrate of step 1: AMP => Adenosine. AMP + H2O <=> Adenosine + Orthophosphate (R00183, EC 3.1.3.5). Catalysed by 5'-nucleotidase: NNL38_24035; 5'/3'-nucleotidase: surE; 5'-nucleotidase / UDP-sugar diphosphatase: ushA.
(4) Adenosine => Inosine. Adenosine + H2O <=> Inosine + Ammonia (R01560, EC 3.5.4.4). Catalysed by adenosine deaminase: add (NNL38_15430); purine-nucleoside/S-methyl-5'-thioadenosine phosphorylase / adenosine deaminase: pgeF (NNL38_02755).
(5) Inosine <=> Hypoxanthine. Inosine + Orthophosphate <=> Hypoxanthine + alpha-D-Ribose 1-phosphate (R01863, EC 2.4.2.1). Catalysed by purine-nucleoside phosphorylase: deoD (NNL38_12980), deoD (NNL38_18680); purine-nucleoside/S-methyl-5'-thioadenosine phosphorylase / adenosine deaminase: pgeF; purine/pyrimidine-nucleoside phosphorylase: NNL38_15005.
(6) Hypoxanthine => Xanthine. Hypoxanthine + NAD+ + H2O <=> Xanthine + NADH + H+ (R01768, EC 1.17.1.4). Catalysed by xanthine dehydrogenase small subunit: xdhA (NNL38_22070); xanthine dehydrogenase large subunit: xdhB (NNL38_22065).
(7) Xanthine => Urate. Xanthine + NAD+ + H2O <=> Urate + NADH + H+ (R02103, EC 1.17.1.4). Catalysed by xanthine dehydrogenase small subunit: xdhA; xanthine dehydrogenase large subunit: xdhB.

Adenine ribonucleotide biosynthesis, IMP => ADP,ATP (module M00049, complete in this genome):
(1) IMP => N6-(1,2-Dicarboxyethyl)-AMP. GTP + IMP + L-Aspartate <=> GDP + Orthophosphate + N6-(1,2-Dicarboxyethyl)-AMP (R01135, EC 6.3.4.4). Catalysed by adenylosuccinate synthase: NNL38_14665.
(2) N6-(1,2-Dicarboxyethyl)-AMP => AMP. N6-(1,2-Dicarboxyethyl)-AMP <=> Fumarate + AMP (R01083, EC 4.3.2.2). Catalysed by adenylosuccinate lyase: purB (NNL38_10770).
(3) AMP <=> ADP. ATP + AMP <=> 2 ADP (R00127, EC 2.7.4.3). Catalysed by adenylate kinase: adk (NNL38_04335).
(4) ADP <=> ATP. ATP + NDP <=> ADP + Nucleoside triphosphate (R00331, EC 2.7.4.6). Catalysed by nucleoside-diphosphate kinase: ndk.

Guanine ribonucleotide degradation, GMP => Urate (module M00959, complete in this genome):
(1) GMP => Guanosine. GMP + H2O <=> Guanosine + Orthophosphate (R01227, EC 3.1.3.5). Catalysed by 5'-nucleotidase: NNL38_24035; 5'/3'-nucleotidase: surE; 5'-nucleotidase / UDP-sugar diphosphatase: ushA.
(2) Guanosine <=> Guanine. Guanosine + Orthophosphate <=> Guanine + alpha-D-Ribose 1-phosphate (R02147, EC 2.4.2.1). Catalysed by purine-nucleoside phosphorylase: deoD; purine-nucleoside/S-methyl-5'-thioadenosine phosphorylase / adenosine deaminase: pgeF; purine/pyrimidine-nucleoside phosphorylase: NNL38_15005.
(3) Guanine => Xanthine. Guanine + H2O <=> Xanthine + Ammonia (R01676, EC 3.5.4.3). Catalysed by guanine deaminase: guaD (NNL38_22055).
(4) Xanthine => Urate. Reaction R02103 (xdhA, xdhB), as in step 7 of module M00958.

Pyrimidine deoxyribonucleotide biosynthesis, UDP => dTTP (module M00938, partly present):
(1) UDP <=> dUDP. Reaction R02018 (nrdA, NNL38_09215, nrdB), as in step 7 of module M00053.
(2) dUDP <=> dUTP. Reaction R02331 (ndk), as in step 8 of module M00053.
(3) dUTP => dUMP. Reaction R02100.
(4) dUMP => dTMP. dUMP + 5,10-Methylenetetrahydrofolate <=> Dihydrofolate + dTMP (R02101, EC 2.1.1.45). Catalysed by thymidylate synthase: NNL38_13245.
(5) dTMP => dTDP. ATP + dTMP <=> ADP + dTDP (R02094, EC 2.7.4.9). Catalysed by dTMP kinase: tmk (NNL38_10500).
(6) dTDP <=> dTTP. ATP + dTDP <=> ADP + dTTP (R02093, EC 2.7.4.6). Catalysed by nucleoside-diphosphate kinase: ndk.

Further reactions:
- AMP => Adenine. AMP + H2O <=> Adenine + D-Ribose 5-phosphate (R00182, EC 3.2.2.4). Catalysed by pyrimidine/purine-5'-nucleotide nucleosidase: ppnN (NNL38_02920).
- Adenine <=> AMP. AMP + Diphosphate <=> Adenine + 5-Phospho-alpha-D-ribose 1-diphosphate (R00190, EC 2.4.2.7). Catalysed by adenine phosphoribosyltransferase: apt (NNL38_04300).
- Adenine => Hypoxanthine. Adenine + H2O <=> Hypoxanthine + Ammonia (R01244, EC 3.5.4.2). Catalysed by adenine deaminase: NNL38_16195.
- Hypoxanthine => IMP. IMP + Diphosphate <=> Hypoxanthine + 5-Phospho-alpha-D-ribose 1-diphosphate (R01132, EC 2.4.2.8). Catalysed by hypoxanthine phosphoribosyltransferase: hpt (NNL38_01970).
- GMP => IMP. IMP + Ammonia + NADP+ <=> GMP + NADPH + H+ (R01134, EC 1.7.1.7). Catalysed by GMP reductase: NNL38_22110.
- dGTP => Deoxyguanosine. dGTP + H2O <=> Deoxyguanosine + Triphosphate (R01856, EC 3.1.5.1). Catalysed by dGTPase: NNL38_11245.
- dGMP => Deoxyguanosine. dGMP + H2O <=> Deoxyguanosine + Orthophosphate (R01968, EC 3.1.3.5, 3.1.3.89). Catalysed by 5'-nucleotidase: NNL38_24035; 5'/3'-nucleotidase: surE; 5'-deoxynucleotidase: yfbR (NNL38_11240); 5'-nucleotidase / UDP-sugar diphosphatase: ushA.
- Deoxyguanosine <=> Guanine. Deoxyguanosine + Orthophosphate <=> Guanine + 2-Deoxy-D-ribose 1-phosphate (R01969, EC 2.4.2.1). Catalysed by purine-nucleoside phosphorylase: deoD.
- Guanine => GMP. GMP + Diphosphate <=> Guanine + 5-Phospho-alpha-D-ribose 1-diphosphate (R01229, EC 2.4.2.22, 2.4.2.8). Catalysed by hypoxanthine phosphoribosyltransferase: hpt; xanthine phosphoribosyltransferase: gpt (NNL38_12180).
- dGMP <=> dGDP. ATP + dGMP <=> ADP + dGDP (R02090, EC 2.7.4.8). Catalysed by guanylate kinase: gmk.
- CMP => Cytosine. CMP + H2O <=> Cytosine + D-Ribose 5-phosphate (R00510, EC 3.2.2.10). Catalysed by pyrimidine/purine-5'-nucleotide nucleosidase: ppnN.
- Cytosine => Uracil. Cytosine + H2O <=> Uracil + Ammonia (R00974, EC 3.5.4.1). Catalysed by cytosine/creatinine deaminase: NNL38_08675.
- Uracil => UMP. UMP + Diphosphate <=> Uracil + 5-Phospho-alpha-D-ribose 1-diphosphate (R00966, EC 2.4.2.9). Catalysed by uracil phosphoribosyltransferase: upp (NNL38_03295).
- UMP => Uridine. UMP + H2O <=> Uridine + Orthophosphate (R00963, EC 3.1.3.5, 3.1.3.-). Catalysed by 5'-nucleotidase: NNL38_24035; 5'/3'-nucleotidase: surE; pyrimidine 5'-nucleotidase: yjjG (NNL38_22525); 5'-nucleotidase / UDP-sugar diphosphatase: ushA.
- Uridine => UMP. ATP + Uridine <=> ADP + UMP (R00964, EC 2.7.1.48). Catalysed by uridine kinase: udk (NNL38_10645).
- UMP => Uracil. UMP + H2O <=> Uracil + D-Ribose 5-phosphate (R12955, EC 3.2.2.10). Catalysed by pyrimidine/purine-5'-nucleotide nucleosidase: ppnN.
- Uridine => UMP. GTP + Uridine <=> GDP + UMP (R00968, EC 2.7.1.48). Catalysed by uridine kinase: udk.
- Uridine <=> Uracil. Uridine + Orthophosphate <=> Uracil + alpha-D-Ribose 1-phosphate (R01876, EC 2.4.2.2, 2.4.2.3). Catalysed by uridine phosphorylase: udp (NNL38_10400); purine/pyrimidine-nucleoside phosphorylase: NNL38_15005.
- CMP => Cytidine. CMP + H2O <=> Cytidine + Orthophosphate (R00511, EC 3.1.3.5, 3.1.3.-). Catalysed by 5'-nucleotidase: NNL38_24035; 5'/3'-nucleotidase: surE; pyrimidine 5'-nucleotidase: yjjG; 5'-nucleotidase / UDP-sugar diphosphatase: ushA.
- Cytidine => CMP. ATP + Cytidine <=> ADP + CMP (R00513, EC 2.7.1.48). Catalysed by uridine kinase: udk.
- CMP <=> CDP. ATP + CMP <=> ADP + CDP (R00512, EC 2.7.4.25). Catalysed by CMP/dCMP kinase: cmk (NNL38_05335).
- Cytidine => CMP. GTP + Cytidine <=> GDP + CMP (R00517, EC 2.7.1.48). Catalysed by uridine kinase: udk.
- Cytidine => Uridine. Cytidine + H2O <=> Uridine + Ammonia (R01878, EC 3.5.4.5). Catalysed by cytidine deaminase: cdd (NNL38_08540), NNL38_16950.
- Cytidine <=> Cytosine. Cytidine + Orthophosphate <=> Cytosine + alpha-D-Ribose 1-phosphate (R02296, EC 2.4.2.2). Catalysed by purine/pyrimidine-nucleoside phosphorylase: NNL38_15005.
- dCTP => dCMP. dCTP + H2O <=> dCMP + Diphosphate (R01668, EC 3.6.1.65). Catalysed by (d)CTP diphosphatase: NNL38_11150.
- dCMP => dUMP. dCMP + H2O <=> dUMP + Ammonia (R01663, EC 3.5.4.12). Catalysed by dCMP deaminase: NNL38_22870.
- dUMP => dUDP. ATP + dUMP <=> ADP + dUDP (R02098, EC 2.7.4.9). Catalysed by dTMP kinase: tmk.
- dUMP => Deoxyuridine. dUMP + H2O <=> Deoxyuridine + Orthophosphate (R02102, EC 3.1.3.5, 3.1.3.89, 3.1.3.-). Catalysed by 5'-nucleotidase: NNL38_24035; 5'/3'-nucleotidase: surE; 5'-deoxynucleotidase: yfbR; pyrimidine 5'-nucleotidase: yjjG; 5'-nucleotidase / UDP-sugar diphosphatase: ushA.
- Deoxyuridine => dUMP. ATP + Deoxyuridine <=> ADP + dUMP (R02099, EC 2.7.1.21). Catalysed by thymidine kinase: NNL38_04655.
- dCMP => Deoxycytidine. dCMP + H2O <=> Deoxycytidine + Orthophosphate (R01664, EC 3.1.3.5, 3.1.3.89, 3.1.3.-). Catalysed by 5'-nucleotidase: NNL38_24035; 5'/3'-nucleotidase: surE; 5'-deoxynucleotidase: yfbR; pyrimidine 5'-nucleotidase: yjjG; 5'-nucleotidase / UDP-sugar diphosphatase: ushA.
- dCMP <=> dCDP. ATP + dCMP <=> ADP + dCDP (R01665, EC 2.7.4.25). Catalysed by CMP/dCMP kinase: cmk.
- Deoxycytidine => Deoxyuridine. Deoxycytidine + H2O <=> Deoxyuridine + Ammonia (R02485, EC 3.5.4.5). Catalysed by cytidine deaminase: cdd, NNL38_16950.
- dTMP => Thymidine. dTMP + H2O <=> Thymidine + Orthophosphate (R01569, EC 3.1.3.5, 3.1.3.89, 3.1.3.-). Catalysed by 5'-nucleotidase: NNL38_24035; 5'/3'-nucleotidase: surE; 5'-deoxynucleotidase: yfbR; pyrimidine 5'-nucleotidase: yjjG; 5'-nucleotidase / UDP-sugar diphosphatase: ushA.
- Thymidine => dTMP. ATP + Thymidine <=> ADP + dTMP (R01567, EC 2.7.1.21). Catalysed by thymidine kinase: NNL38_04655.
- dTMP => Thymine. dTMP + H2O <=> Thymine + 2-Deoxy-D-ribose 1-phosphate (R12956, EC 3.2.2.10). Catalysed by pyrimidine/purine-5'-nucleotide nucleosidase: ppnN.
- Thymidine <=> Thymine. Thymidine + Orthophosphate <=> Thymine + 2-Deoxy-D-ribose 1-phosphate (R01570, EC 2.4.2.2, 2.4.2.4). Catalysed by thymidine phosphorylase: deoA (NNL38_12990); purine/pyrimidine-nucleoside phosphorylase: NNL38_15005.
- dTTP => dTMP. dTTP + H2O <=> dTMP + Diphosphate (R11323, EC 3.6.1.9). Catalysed by nucleoside triphosphate diphosphatase: mazG (NNL38_02465).
- Inosine <=> IMP. ATP + Inosine <=> ADP + IMP (R01131, EC 2.7.1.73). Catalysed by inosine kinase: NNL38_04345, NNL38_07535.
- Adenosine <=> Adenine. Adenosine + Orthophosphate <=> Adenine + alpha-D-Ribose 1-phosphate (R01561, EC 2.4.2.1). Catalysed by purine-nucleoside phosphorylase: deoD; purine-nucleoside/S-methyl-5'-thioadenosine phosphorylase / adenosine deaminase: pgeF; purine/pyrimidine-nucleoside phosphorylase: NNL38_15005.
- Xanthine => Xanthosine 5'-phosphate. Xanthosine 5'-phosphate + Diphosphate <=> Xanthine + 5-Phospho-alpha-D-ribose 1-diphosphate (R02142, EC 2.4.2.22, 2.4.2.8). Catalysed by hypoxanthine phosphoribosyltransferase: hpt; xanthine phosphoribosyltransferase: gpt.
- Xanthosine 5'-phosphate => Xanthosine. Xanthosine 5'-phosphate + H2O <=> Xanthosine + Orthophosphate (R02719, EC 3.1.3.5). Catalysed by 5'-nucleotidase: NNL38_24035; 5'/3'-nucleotidase: surE; 5'-nucleotidase / UDP-sugar diphosphatase: ushA.
- Xanthosine <=> Xanthine. Xanthosine + Orthophosphate <=> Xanthine + alpha-D-Ribose 1-phosphate (R02297, EC 2.4.2.1). Catalysed by purine-nucleoside phosphorylase: deoD; purine/pyrimidine-nucleoside phosphorylase: NNL38_15005.
- ATP => AMP. ATP + H2O <=> AMP + Diphosphate (R00087, EC 3.6.1.9). Catalysed by nucleoside triphosphate diphosphatase: mazG.
- ATP => dATP. ATP + Formate <=> dATP + CO2 + H2O (R11634, EC 1.1.98.6). Catalysed by ribonucleoside-triphosphate reductase (formate): nrdD (NNL38_22410).
- GTP => GMP. GTP + H2O <=> GMP + Diphosphate (R00426, EC 3.6.1.9). Catalysed by nucleoside triphosphate diphosphatase: mazG.
- GTP => dGTP. GTP + Formate <=> dGTP + CO2 + H2O (R11633, EC 1.1.98.6). Catalysed by ribonucleoside-triphosphate reductase (formate): nrdD.
- UTP => UMP. UTP + H2O <=> UMP + Diphosphate (R00662, EC 3.6.1.9). Catalysed by nucleoside triphosphate diphosphatase: mazG.
- UTP => dUTP. UTP + Formate <=> dUTP + CO2 + H2O (R11635, EC 1.1.98.6). Catalysed by ribonucleoside-triphosphate reductase (formate): nrdD.
- CTP => CMP. CTP + H2O <=> CMP + Diphosphate (R00515, EC 3.6.1.65, 3.6.1.9). Catalysed by nucleoside triphosphate diphosphatase: mazG; (d)CTP diphosphatase: NNL38_11150.
- CTP => dCTP. CTP + Formate <=> dCTP + CO2 + H2O (R11636, EC 1.1.98.6). Catalysed by ribonucleoside-triphosphate reductase (formate): nrdD.
- Guanosine <=> GMP. ATP + Guanosine <=> ADP + GMP (R01228, EC 2.7.1.73). Catalysed by inosine kinase: NNL38_04345, NNL38_07535.
- XTP => Xanthosine 5'-phosphate. XTP + H2O <=> Xanthosine 5'-phosphate + Diphosphate (R02720, EC 3.6.1.66). Catalysed by XTP/dITP diphosphohydrolase: NNL38_02190.
- dIDP <=> dITP. ATP + dIDP <=> ADP + dITP (R03530, EC 2.7.4.6). Catalysed by nucleoside-diphosphate kinase: ndk.
- dITP => 2'-Deoxyinosine 5'-phosphate. dITP + H2O <=> 2'-Deoxyinosine 5'-phosphate + Diphosphate (R03531, EC 3.6.1.66). Catalysed by XTP/dITP diphosphohydrolase: NNL38_02190.
- 2'-Deoxyinosine 5'-phosphate => Deoxyinosine. 2'-Deoxyinosine 5'-phosphate + H2O <=> Deoxyinosine + Orthophosphate (R12958, EC 3.1.3.5, 3.1.3.89). Catalysed by 5'-nucleotidase: NNL38_24035; 5'/3'-nucleotidase: surE; 5'-deoxynucleotidase: yfbR; 5'-nucleotidase / UDP-sugar diphosphatase: ushA.
- Deoxyinosine <=> Hypoxanthine. Deoxyinosine + Orthophosphate <=> Hypoxanthine + 2-Deoxy-D-ribose 1-phosphate (R02748, EC 2.4.2.1). Catalysed by purine-nucleoside phosphorylase: deoD.
- XTP => XDP. XTP + H2O <=> XDP + Orthophosphate (R12589, EC 3.6.1.73). Catalysed by inosine/xanthosine triphosphatase: yjjX (NNL38_12930).
- ITP => IDP. ITP + H2O <=> IDP + Orthophosphate (R00719, EC 3.6.1.73). Catalysed by inosine/xanthosine triphosphatase: yjjX.
- IDP <=> ITP. ATP + IDP <=> ADP + ITP (R00722, EC 2.7.4.6). Catalysed by nucleoside-diphosphate kinase: ndk.
- dAMP <=> dADP. ATP + dAMP <=> ADP + dADP (R01547, EC 2.7.4.3). Catalysed by adenylate kinase: adk.
- dAMP => Deoxyadenosine. dAMP + H2O <=> Deoxyadenosine + Orthophosphate (R02088, EC 3.1.3.5, 3.1.3.89). Catalysed by 5'-nucleotidase: NNL38_24035; 5'/3'-nucleotidase: surE; 5'-deoxynucleotidase: yfbR; 5'-nucleotidase / UDP-sugar diphosphatase: ushA.
- Deoxyadenosine => Deoxyinosine. Deoxyadenosine + H2O <=> Deoxyinosine + Ammonia (R02556, EC 3.5.4.4). Catalysed by adenosine deaminase: add.
- Deoxyadenosine <=> Adenine. Deoxyadenosine + Orthophosphate <=> Adenine + 2-Deoxy-D-ribose 1-phosphate (R02557, EC 2.4.2.1). Catalysed by purine-nucleoside phosphorylase: deoD.

Modules complete in this genome:
- Adenine ribonucleotide biosynthesis, IMP => ADP,ATP (M00049)
- Guanine ribonucleotide biosynthesis, IMP => GDP,GTP (M00050)
- Pyrimidine ribonucleotide biosynthesis, UMP => UDP/UTP,CDP/CTP (M00052)
- Deoxyribonucleotide biosynthesis, ADP/GDP/CDP/UDP => dATP/dGTP/dCTP/dUTP (M00053)
- Guanine ribonucleotide degradation, GMP => Urate (M00959)
- Adenine ribonucleotide degradation, AMP => Urate (M00958)
